Retinol metabolism in Homo sapiens
Subsystem of blankName (QuantitativeBiology/ai-hackathon-humangem), a genome-scale metabolic model of Homo sapiens. It holds 93 reactions and 129 genes.

1. retinol: NADP+ oxidoreductase (MAR06632), EC 1.1.1.300
   NADP+ + retinol -> H+ + NADPH + retinal  (endoplasmic reticulum)
   Genes: RDH11 or DHRS9 or RDH8 or RDH10 or RDH12 or DHRS3

2. retinal:NAD+ oxidoreductase (MAR06647), EC 1.2.1.36
   H2O + NAD+ + retinal -> 2 H+ + NADH + retinoate  (endoplasmic reticulum)
   Genes: ALDH1A2 or ALDH1A1

3. MAR06658, EC 1.14.14.1
   H+ + NADPH + O2 + retinoate -> 18-hydroxy-all-trans-retinoate + H2O + NADP+  (endoplasmic reticulum)
   Genes: CYP3A43 or CYP2D6 or CYP3A5 or CYP2C18 or CYP2E1 or CYP2J2 or CYP19A1 or CYP1B1 or CYP2C9 or CYP2C8 or CYP1A1 or CYP1A2 or CYP4B1 or CYP2U1 or CYP3A4 or CYP3A7 or CYP2C19 or CYP2S1 or CYP4F11 or CYP4Z1 or CYP4F12 or CYP4X1 or CYP4F8 or CYP2B6 or CYP2F1 or CYP2A13 or CYP2A7 or CYP2A6
   Evidence: PMID 12091498, 10823918

4. MAR06660
   9-cis-retinoate <-> retinoate  (endoplasmic reticulum)
   Evidence: PMID 9647871

5. MAR06662
   13-cis-retinoate <-> retinoate  (endoplasmic reticulum)
   Evidence: PMID 9647871

6. MAR06674, EC 1.2.1.36
   13-cis-retinal + H2O + NAD+ <-> 2 H+ + NADH + retinoate  (endoplasmic reticulum)
   Genes: ALDH1A2 or ALDH1A1
   Evidence: PMID 10559215

7. MAR06701, EC 1.14.-.-
   H+ + NADPH + O2 + retinoate -> 4-hydroxy-all-trans-retinoate + H2O + NADP+  (endoplasmic reticulum)
   Genes: CYP26A1

8. MAR06703, EC 1.14.-.-
   4-hydroxy-all-trans-retinoate + H+ + NADPH + O2 -> 4-oxo-all-trans-retinoate + 2 H2O + NADP+  (endoplasmic reticulum)
   Genes: CYP26B1

9. MAR06705, EC 2.4.1.17
   4-hydroxy-all-trans-retinoate + UDP-glucuronate -> H+ + rac-4-hydroxy-4-O-(beta-D-glucuronide)-all-trans-retinoate + UDP  (endoplasmic reticulum)
   Genes: UGT2B10 or UGT2A3 or UGT2B28 or UGT3A1 or UGT2B4 or UGT1A6 or UGT3A2 or UGT2B7 or UGT2A1 or UGT2B15 or UGT2B17 or UGT2B11 or UGT1A5 or UGT1A9 or UGT1A1 or UGT1A8 or UGT1A10 or UGT1A3 or UGT1A7 or UGT1A4

10. MAR08713, EC 2.4.1.17
   retinoate + UDP-glucuronate -> retinoyl-glucuronide + UDP  (endoplasmic reticulum)
   Genes: UGT1A1 or UGT1A8 or UGT1A10

11. MAR06649, EC 1.14.14.1
   H+ + NADPH + O2 + retinal -> 4-OH-retinal + H2O + NADP+  (endoplasmic reticulum)
   Genes: CYP1A2
   Evidence: PMID 9647871

12. MAR06650
   retinal -> 9-cis-retinal  (endoplasmic reticulum)
   Genes: RBP2 or RBP1
   Evidence: PMID 9647871

13. MAR06652, EC 1.2.1.36
   9-cis-retinal + H2O + NAD+ <-> 9-cis-retinoate + 2 H+ + NADH  (endoplasmic reticulum)
   Genes: ALDH1A2 or ALDH1A1
   Evidence: PMID 11007799, 11279029, 10559215

14. MAR06665, EC 1.14.-.-
   9-cis-retinoate + NADPH + O2 -> 4-oxo-9-cis-retinoate + H+ + H2O + NADP+  (endoplasmic reticulum)
   Genes: CYP26B1
   Evidence: PMID 12091498, 10823918

15. MAR06669, EC 2.4.1.17
   4-oxo-9-cis-retinoate + UDP-glucuronate -> 4-oxo-9-cis-retinoyl-beta-glucuronide + UDP  (endoplasmic reticulum)
   Genes: UGT2B10 or UGT2A3 or UGT2B28 or UGT3A1 or UGT2B4 or UGT1A6 or UGT3A2 or UGT2B7 or UGT2A1 or UGT2B15 or UGT2B17 or UGT2B11 or UGT1A5 or UGT1A9 or UGT1A1 or UGT1A8 or UGT1A10 or UGT1A3 or UGT1A7 or UGT1A4
   Evidence: PMID 8295481

16. MAR06667, EC 2.4.1.17
   9-cis-retinoate + UDP-glucuronate -> 9-cis-retinoyl-beta-D-glucuronide + UDP  (endoplasmic reticulum)
   Genes: UGT2B10 or UGT2A3 or UGT2B28 or UGT3A1 or UGT2B4 or UGT1A6 or UGT3A2 or UGT2B7 or UGT2A1 or UGT2B15 or UGT2B17 or UGT2B11 or UGT1A5 or UGT1A9 or UGT1A1 or UGT1A8 or UGT1A10 or UGT1A3 or UGT1A7 or UGT1A4
   Evidence: PMID 8295481

17. MAR06654, EC 1.14.14.1
   9-cis-retinal + H+ + NADPH + O2 -> 4-OH-9-cis-retinal + H2O + NADP+  (endoplasmic reticulum)
   Genes: CYP1A2
   Evidence: PMID 9647871

18. MAR06656, EC 1.14.14.1
   4-OH-9-cis-retinal + H+ + NADPH + O2 -> 4-oxo-9-cis-retinal + 2 H2O + NADP+  (endoplasmic reticulum)
   Genes: CYP1A2

19. MAR06673
   13-cis-retinal <-> retinal  (endoplasmic reticulum)
   Evidence: PMID 9647871

20. retinol:NAD+ oxidoreductase (MAR06633), EC 1.1.1.1, 1.1.1.105
   NAD+ + retinol -> H+ + NADH + retinal  (endoplasmic reticulum)
   Genes: HSD17B6 or RDH5 or ADHFE1 or SDR16C5 or ADH6 or ADH1A or ADH7 or ADH1B or ADH5 or ADH4 or ADH1C

21. MAR06642, EC 1.14.-.-
   H+ + NADPH + O2 + retinol -> 4-hydroxyvitamin A1 + H2O + NADP+  (endoplasmic reticulum)
   Genes: CYP26B1
   Evidence: PMID 9581846

22. 9-cis-retinol:NAD+ oxidoreductase (MAR06644), EC 1.1.1.105
   9-cis-retinal + H+ + NADH <-> 9-cis-retinol + NAD+  (cytosol)
   Genes: HSD17B6 or RDH5 or RDH16 or RLBP1 or DHRS4 or SDR16C5 or DHRS4L2 or ADH4 or RBP3

23. MAR06653, EC 1.14.14.1
   9-cis-retinal + H+ + NADPH + O2 -> 4-OH-9-cis-retinal + H2O + NADP+  (cytosol)
   Genes: CYP1A2
   Evidence: PMID 9647871

24. MAR06655, EC 1.14.14.1
   4-OH-9-cis-retinal + H+ + NADPH + O2 -> 4-oxo-9-cis-retinal + 2 H2O + NADP+  (cytosol)
   Genes: CYP1A2

25. MAR06663, EC 5.-.-.-
   9,13-cis-retinoate <-> 9-cis-retinoate  (cytosol)
   Evidence: PMID 9380738

26. MAR06659
   9-cis-retinoate <-> retinoate  (cytosol)
   Evidence: PMID 9647871

27. MAR06657, EC 1.14.14.1
   H+ + NADPH + O2 + retinoate -> 18-hydroxy-all-trans-retinoate + H2O + NADP+  (cytosol)
   Genes: CYP3A43 or CYP2D6 or CYP3A5 or CYP2C18 or CYP2E1 or CYP2J2 or CYP19A1 or CYP1B1 or CYP2C9 or CYP2C8 or CYP1A1 or CYP1A2 or CYP4B1 or CYP2U1 or CYP3A4 or CYP3A7 or CYP2C19 or CYP2S1 or CYP4F11 or CYP4Z1 or CYP4F12 or CYP4X1 or CYP4F8 or CYP2B6 or CYP2F1 or CYP2A13 or CYP2A7 or CYP2A6
   Evidence: PMID 12091498, 10823918

28. MAR06661
   13-cis-retinoate <-> retinoate  (cytosol)
   Genes: GSTM1
   Evidence: PMID 9647871

29. MAR06700, EC 1.14.-.-
   H+ + NADPH + O2 + retinoate -> 4-hydroxy-all-trans-retinoate + H2O + NADP+  (cytosol)
   Genes: CYP26A1

30. MAR06702, EC 1.14.-.-
   4-hydroxy-all-trans-retinoate + H+ + NADPH + O2 -> 4-oxo-all-trans-retinoate + 2 H2O + NADP+  (cytosol)
   Genes: CYP26B1

31. MAR06704, EC 2.4.1.17
   4-hydroxy-all-trans-retinoate + UDP-glucuronate -> H+ + rac-4-hydroxy-4-O-(beta-D-glucuronide)-all-trans-retinoate + UDP  (cytosol)
   Genes: UGT2B10 or UGT2A3 or UGT2B28 or UGT3A1 or UGT2B4 or UGT1A6 or UGT3A2 or UGT2B7 or UGT2A1 or UGT2B15 or UGT2B17 or UGT2B11 or UGT1A5 or UGT1A9 or UGT1A1 or UGT1A8 or UGT1A10 or UGT1A3 or UGT1A7 or UGT1A4

32. MAR08698
   2 H+ + NADPH + retinoate <-> H2O + NADP+ + retinal  (cytosol)

33. retinal:NAD+ oxidoreductase (MAR06646), EC 1.2.1.36
   H2O + NAD+ + retinal -> 2 H+ + NADH + retinoate  (cytosol)
   Genes: ALDH1A2 or ALDH1A1 or ALDH1A3

34. MAR08700
   H+ + NADPH + O2 + retinoate -> 4-hydroxyretinoic acid + H2O + NADP+  (cytosol)
   Genes: CYP2J2 or CYP2C9 or CYP2C8

35. MAR08703
   O2 + 2 retinoate -> 2 4-oxo-13-cis-retinoate  (cytosol)

36. MAR08704
   13-cis-oxo-retinoate <-> 4-oxo-13-cis-retinoate  (cytosol)

37. MAR08712
   ATP + CoA + retinoate -> AMP + PPi + retinoyl-CoA  (cytosol)

38. MAR06648, EC 1.14.14.1
   H+ + NADPH + O2 + retinal -> 4-OH-retinal + H2O + NADP+  (cytosol)
   Genes: CYP1A2
   Evidence: PMID 9647871

39. all-trans-Retinal 11-cis-trans-isomerase (MAR06651)
   retinal -> 11-cis-retinal  (cytosol)
   Genes: RBP2 or RBP1

40. 11-cis-retinol:NAD+ oxidoreductase (MAR06638), EC 1.1.1.105
   11-cis-retinal + H+ + NADH <-> 11-cis-retinol + NAD+  (cytosol)
   Genes: HSD17B6 or RDH5 or RDH16 or RLBP1 or DHRS4 or SDR16C5 or DHRS4L2 or RBP3

41. phosphatidylcholine:retinol O-acyltransferase (MAR06639), EC 2.3.1.135, 2.3.1.75
   11-cis-retinol + PC-LD pool -> 1-lysolecithin pool + retinyl-ester  (cytosol)
   Genes: DGAT2 or RBP2 or RBP1 or LRAT or AWAT2 or DGAT1 or AWAT1

42. MAR06636, EC 3.1.1.1, 3.1.1.3
   H2O + retinyl-ester -> H+ + retinol + fatty acid pool  (cytosol)
   Genes: PNPLA4 or LIPE or PNPLA3 or LIPG or AADAC or DAGLA or RBP4 or CES5A or DAGLB or LIPC or CEL or CES3 or CES2 or PNLIP or PNPLA2 or LIPF or PNLIPRP1 or CES1 or PNLIPRP3 or PNLIPRP2

43. retinol: NADP+ oxidoreductase (MAR06630), EC 1.1.1.300
   NADP+ + retinol -> H+ + NADPH + retinal  (cytosol)
   Genes: RDH11 or DHRS9 or RDH8 or RDH10 or RDH12 or DHRS3

44. MAR06672
   13-cis-retinal <-> retinal  (cytosol)
   Evidence: PMID 9647871

45. MAR06690
   APE + H+ + H2O <-> PE-LD pool + retinal  (cytosol)

46. MAR06691
   A2PE-H2 + H2O <-> APE + H+ + retinal  (cytosol)

47. MAR08702
   9-cis-retinal <-> retinal  (cytosol)

48. retinol:NAD+ oxidoreductase (MAR06631), EC 1.1.1.1, 1.1.1.105
   NAD+ + retinol -> H+ + NADH + retinal  (cytosol)
   Genes: HSD17B6 or RDH5 or ADHFE1 or SDR16C5 or ADH6 or ADH1A or ADH7 or ADH1B or ADH5 or ADH4 or ADH1C

49. MAR06634, EC 1.14.-.-
   NADPH + O2 + retinol -> 4-oxoretinol + H+ + H2O + NADP+  (cytosol)
   Genes: CYP26A1

50. phosphatidylcholine:retinol O-acyltransferase (MAR06635), EC 2.3.1.135, 2.3.1.75
   PC-LD pool + retinol -> 1-lysolecithin pool + retinyl-ester  (cytosol)
   Genes: DGAT2 or RBP2 or RBP1 or LRAT or AWAT2 or DGAT1 or AWAT1

51. all-trans-retinyl ester acylhydrolase, 11-cis-retinol forming (MAR06637), EC 3.1.1.64
   H2O + retinyl-ester -> 11-cis-retinol + H+ + fatty acid pool  (cytosol)
   Genes: RPE65

52. Palmitoyl-CoA:retinol O-acyltransferase (MAR06671), EC 2.3.1.75, 2.3.1.76, 2.3.1.135
   11-cis-retinol + palmitoyl-CoA <-> 11-cis-retinyl-palmitate + CoA  (cytosol)
   Genes: DGAT2 or LRAT or AWAT2 or DGAT1 or AWAT1

53. 11-cis-retinol: NADP+ oxidoreductase (MAR08709), EC 1.1.1.105
   11-cis-retinal + H+ + NADPH <-> 11-cis-retinol + NADP+  (cytosol)
   Genes: HSD17B6 or RDH5 or RDH16 or RLBP1 or DHRS4 or SDR16C5 or DHRS4L2 or RBP3

54. all-trans-Retinol 11-cis-trans-isomerase (MAR08711)
   11-cis-retinol <-> retinol  (cytosol)

55. MAR06640, EC 4.2.1.-
   retinol -> anhydroretinol + H2O  (cytosol)
   Genes: RPP14 or SCARF2
   Evidence: PMID 9581846

56. MAR06641, EC 1.14.-.-
   H+ + NADPH + O2 + retinol -> 4-hydroxyvitamin A1 + H2O + NADP+  (cytosol)
   Genes: CYP26B1
   Evidence: PMID 9581846

57. MAR06643
   retinol -> 9-cis-retinol  (cytosol)
   Genes: RBP2 or RBP1

58. MAR06645
   retinol -> 13-cis-retinol  (cytosol)
   Genes: RBP2 or RBP1

59. MAR08710, EC 1.1.1.315
   13-cis-retinal + H+ + NADH <-> 13-cis-retinol + NAD+  (cytosol)
   Genes: RDH5

60. MAR06664, EC 1.14.-.-
   9-cis-retinoate + NADPH + O2 -> 4-oxo-9-cis-retinoate + H+ + H2O + NADP+  (cytosol)
   Genes: CYP26B1
   Evidence: PMID 12091498, 10823918

61. MAR06668, EC 2.4.1.17
   4-oxo-9-cis-retinoate + UDP-glucuronate <-> 4-oxo-9-cis-retinoyl-beta-glucuronide + UDP  (cytosol)
   Genes: UGT2B10 or UGT2A3 or UGT2B28 or UGT3A1 or UGT2B4 or UGT1A6 or UGT3A2 or UGT2B7 or UGT2A1 or UGT2B15 or UGT2B17 or UGT2B11 or UGT1A5 or UGT1A9 or UGT1A1 or UGT1A8 or UGT1A10 or UGT1A3 or UGT1A7 or UGT1A4
   Evidence: PMID 8295481

62. MAR06670, EC 1.1.1.-
   4-oxo-9-cis-retinoate + H+ + NADPH <-> 9-cis-4-oxo-13,14-dihydro-retinoate + NADP+  (cytosol)
   Genes: HSD17B14 or HSD3B7 or DHRS2 or HTATIP2 or RDH10 or MDH1B or RDH12 or CBR4 or CTBP1 or RDH13 or BDH2 or HSD11B1L or SDR9C7 or SDR16C5 or HSD11B2 or SDR42E2 or SDR42E1 or WWOX or AKR1C1 or ADH5 or AKR1B10 or HSD17B11 or AKR1C4 or HSD17B8 or AKR1B15 or RDH14
   Evidence: PMID 12117568

63. MAR06666, EC 2.4.1.17
   9-cis-retinoate + UDP-glucuronate -> 9-cis-retinoyl-beta-D-glucuronide + UDP  (cytosol)
   Genes: UGT2B10 or UGT2A3 or UGT2B28 or UGT3A1 or UGT2B4 or UGT1A6 or UGT3A2 or UGT2B7 or UGT2A1 or UGT2B15 or UGT2B17 or UGT2B11 or UGT1A5 or UGT1A9 or UGT1A1 or UGT1A8 or UGT1A10 or UGT1A3 or UGT1A7 or UGT1A4
   Evidence: PMID 8295481

64. MAR06675, EC 1.2.1.36
   13-cis-retinal + H2O + NAD+ <-> 13-cis-retinoate + 2 H+ + NADH  (cytosol)
   Genes: ALDH1A2 or ALDH1A1
   Evidence: PMID 10559215, 11007799

65. MAR06679, EC 2.4.1.17
   13-cis-retinoate + UDP-glucuronate -> 13-cis-retinoyl-glucuronide + UDP  (cytosol)
   Genes: UGT2B10 or UGT2A3 or UGT2B28 or UGT3A1 or UGT2B4 or UGT1A6 or UGT3A2 or UGT2B7 or UGT2A1 or UGT2B15 or UGT2B17 or UGT2B11 or UGT1A5 or UGT1A9 or UGT1A1 or UGT1A8 or UGT1A10 or UGT1A3 or UGT1A7 or UGT1A4
   Evidence: PMID 10702251

66. MAR06681, EC 1.14.-.-
   13-cis-retinoate + H+ + NADPH + O2 -> 4-oxo-13-cis-retinoate + H2O + NADP+  (cytosol)
   Genes: CYP26B1
   Evidence: PMID 12091498, 10823918

67. MAR06683, EC 1.14.-.-
   13-cis-retinoate + H+ + NADPH + O2 -> 5,6-epoxy-13-cis-retinoate + H2O + NADP+  (cytosol)
   Genes: CYP26B1
   Evidence: PMID 11221542

68. MAR06685, EC 2.4.1.17
   5,6-epoxy-13-cis-retinoate + UDP-glucuronate -> rac-5,6-epoxy-retinoyl-beta-D-glucuronide + UDP  (cytosol)
   Genes: UGT2B10 or UGT2A3 or UGT2B28 or UGT3A1 or UGT2B4 or UGT1A6 or UGT3A2 or UGT2B7 or UGT2A1 or UGT2B15 or UGT2B17 or UGT2B11 or UGT1A5 or UGT1A9 or UGT1A1 or UGT1A8 or UGT1A10 or UGT1A3 or UGT1A7 or UGT1A4
   Evidence: PMID 10702251

69. MAR06687, EC 1.14.-.-
   13-cis-retinoate + H+ + NADPH + O2 -> 5,8-epoxy-13-cis-retinoate + H2O + NADP+  (cytosol)
   Genes: CYP26B1
   Evidence: PMID 11221542

70. MAR08699
   13-cis-retinal + H2O + NADP+ <-> 13-cis-retinoate + 2 H+ + NADPH  (cytosol)

71. MAR08706
   2 13-cis-retinoate + O2 -> 2 13-cis-oxo-retinoate  (cytosol)

72. MAR06676, EC 1.2.1.36
   13-cis-retinal + H2O + NAD+ <-> 13-cis-retinoate + 2 H+ + NADH  (endoplasmic reticulum)
   Genes: ALDH1A2 or ALDH1A1
   Evidence: PMID 10559215, 11007799

73. MAR06680, EC 2.4.1.17
   13-cis-retinoate + UDP-glucuronate -> 13-cis-retinoyl-beta-D-glucuronide + UDP  (endoplasmic reticulum)
   Genes: UGT2B10 or UGT2A3 or UGT2B28 or UGT3A1 or UGT2B4 or UGT1A6 or UGT3A2 or UGT2B7 or UGT2A1 or UGT2B15 or UGT2B17 or UGT2B11 or UGT1A5 or UGT1A9 or UGT1A1 or UGT1A8 or UGT1A10 or UGT1A3 or UGT1A7 or UGT1A4
   Evidence: PMID 10702251

74. MAR06682, EC 1.14.-.-
   13-cis-retinoate + H+ + NADPH + O2 -> 4-oxo-13-cis-retinoate + H2O + NADP+  (endoplasmic reticulum)
   Genes: CYP26B1
   Evidence: PMID 12091498, 10823918

75. MAR06684, EC 1.14.-.-
   13-cis-retinoate + H+ + NADPH + O2 -> 5,6-epoxy-13-cis-retinoate + H2O + NADP+  (endoplasmic reticulum)
   Genes: CYP26B1
   Evidence: PMID 11221542

76. MAR06686, EC 2.4.1.17
   5,6-epoxy-13-cis-retinoate + UDP-glucuronate -> rac-5,6-epoxy-retinoyl-beta-D-glucuronide + UDP  (endoplasmic reticulum)
   Genes: UGT2B10 or UGT2A3 or UGT2B28 or UGT3A1 or UGT2B4 or UGT1A6 or UGT3A2 or UGT2B7 or UGT2A1 or UGT2B15 or UGT2B17 or UGT2B11 or UGT1A5 or UGT1A9 or UGT1A1 or UGT1A8 or UGT1A10 or UGT1A3 or UGT1A7 or UGT1A4
   Evidence: PMID 10702251

77. MAR08717, EC 2.4.1.17
   13-cis-retinoate + UDP-glucuronate -> 13-cis-retinoyl-glucuronide + UDP  (endoplasmic reticulum)
   Genes: UGT1A1 or UGT1A8 or UGT1A10

78. MAR06677, EC 1.14.-.-
   13-cis-retinal + H+ + NADPH + O2 -> 4-OH-13-cis-retinal + H2O + NADP+  (cytosol)
   Genes: CYP26A1
   Evidence: PMID 9647871

79. MAR06678, EC 1.14.-.-
   13-cis-retinal + H+ + NADPH + O2 -> 4-OH-13-cis-retinal + H2O + NADP+  (endoplasmic reticulum)
   Genes: CYP26A1
   Evidence: PMID 9647871

80. MAR06692
   A2PE-H2 + FAD <-> A2PE + FADH2  (cytosol)

81. MAR06693
   A2PE + H2O <-> H+ + N-retinylidene-N-retinylethanolamine + phosphatidate-LD-PE pool  (cytosol)

82. MAR06694
   N-retinylidene-N-retinylethanolamine <-> iso-A2E(13-cis)  (cytosol)
   Evidence: PMID 10852960, 11756445, 11756445

83. MAR06695
   N-retinylidene-N-retinylethanolamine <-> iso-A2E(11-cis)  (cytosol)
   Evidence: PMID 11756445, 10852960

84. MAR06697
   N-retinylidene-N-retinylethanolamine <-> iso-A2E(9-cis)  (cytosol)
   Evidence: PMID 10852960, 11756445

85. MAR06699
   N-retinylidene-N-retinylethanolamine <-> iso-A2E(9,13-di-cis)  (cytosol)
   Evidence: PMID 11756445, 10852960, 11756445

86. beta-carotene:oxygen 15,15'-oxidoreductase (bond-cleaving) (MAR08697), EC 3.1.6.14
   beta-carotene + O2 -> 2 retinal  (cytosol)
   Genes: BCO1

87. MAR20001, EC 1.1.1.105
   NAD+ + retinol -> H+ + retinal + NADH  (nucleus)
   Genes: ADH4

88. MAR20011, EC 1.2.1.36
   H2O + NAD+ + retinal -> 2 H+ + retinoate + NADH  (nucleus)
   Genes: ALDH1A3

89. MAR20003, EC 1.1.1.315
   NAD+ + 9-cis-retinol -> H+ + NADH + 9-cis-retinal  (nucleus)
   Genes: ADH4

90. MAR20007
   NAD+ + 10-HETE -> H+ + NADH + 20-oxo-(5Z,8Z,11Z,14Z)-eicosatetraenoate  (nucleus)
   Genes: ADH4

91. MAR20005
   H2O + NAD+ + 20-oxo-(5Z,8Z,11Z,14Z)-eicosatetraenoate -> 2 H+ + NADH + (5Z,8Z,11Z,14Z)-eicosatetraenedioate  (nucleus)
   Genes: ADH4

92. MAR20008
   10-HETE + NAD+ -> H+ + NADH + 20-oxo-(5Z,8Z,11Z,14Z)-eicosatetraenoate  (cytosol)
   Genes: ADH4 or ADH5

93. MAR20006
   H2O + NAD+ + 20-oxo-(5Z,8Z,11Z,14Z)-eicosatetraenoate -> 2 H+ + NADH + (5Z,8Z,11Z,14Z)-eicosatetraenedioate  (cytosol)
   Genes: ADH4 or ADH5